MegaModel for ASV00196;seqs=148906;samples=129 from 1 members (ModelSEED/MicrobiomeNotebooks): Reactions with no subsystem
Organism: Holdemanella biformis DSM 3989
12 reactions and 14 genes.

- Reduced thioredoxin + thiosulfate(2-) + O-Acetyl-L-homoserine <=> Sulfite + Oxidized thioredoxin + Acetate + H+ + L-homocysteine in the cytosol. O-Acetyl-L-homoserine acetate-lyase (EC 2.5.1.49), encoded by 518637.5.peg.2286 or 518637.5.peg.661.
- 2-Carboxy-2,5-dihydro-5-oxofuran-2-acetate + H+ => 5-Oxo-4,5-dihydrofuran-2-acetate + CO2 in the cytosol. 4-carboxymuconolactone decarboxylase (EC 4.1.1.44), encoded by 518637.5.peg.1330.
- Glycerol 3-phosphate + Stearoyl-CoA (n-C18:0CoA) => 1-octadecanoyl-sn-glycerol 3-phosphate + CoA in the cytosol. Stearoyl-glycerol-3-phosphate O-acyltransferase, encoded by 518637.5.peg.704.
- L-serine => Ammonium + Pyruvate in the cytosol. L-Serine Ammonia-Lyase Ec:4.3.1.17, encoded by 518637.5.peg.745.
- L-asparagine + H2O => L-aspartate + Ammonium in the cytosol. L-Asparagine Amidohydrolase / Cyanoamino Acid Metabolism / Nitrogen Metabolism Ec:3.5.1.1 Ec:3.5.1.38, encoded by 518637.5.1486_15.peg or 518637.5.1651_15.peg.
- 0.0078094 acyl carrier protein + 0.092476 Peptidoglycan polymer (n subunits) + 0.50006 L-alanine + 0.0078094 S-Adenosyl-L-methionine + 0.28827 L-arginine + 0.23468 L-asparagine + 0.23468 L-aspartate + 40.1701 ATP + 0.0078094 calcium(2+) + 0.0078094 Chloride + 0.0078094 CoA + 0.0078094 Co2+ + 0.12988 CTP + 0.0078094 Cu2+ + 0.08898 L-cysteine + 0.011747 dATP + 0.011747 dCTP + 0.011747 dGTP + DNA replication + 0.011747 dTTP + 0.0078094 FAD + 0.0078094 Fe2+ + 0.0078094 Fe3+ + 0.25601 L-glutamine + 0.25601 L-glutamate + 0.5958 Glycine + 0.001806 glycerol teichoic acid (n=45), linked, unsubstituted + 0.001806 glycerol teichoic acid (n=45), linked, D-ala substituted + 0.001806 glycerol teichoic acid (n=45), linked, glucose substituted + 0.2091 GTP + 34.7965 H2O + 0.092623 L-histidine + 0.28255 L-isoleucine + 0.0078094 potassium + 0.43866 L-leucine + 0.33355 L-lysine + 0.14934 L-methionine + 0.0078094 magnesium + 0.0078094 Mn2+ + 0.0078094 NAD+ + 0.0078094 NADP+ + 0.18056 L-phenylalanine + 0.21543 L-proline + Protein biosynthesis + 0.0078094 Pyridoxal 5-phosphate + 0.0078094 Riboflavin + RNA transcription + 0.2097 L-serine + 0.0078094 sulfate + 0.001885 minor teichoic acid (acetylgalactosamine glucose phosphate, n=30) + 0.24665 L-threonine + 0.055157 L-tryptophan + 0.13425 L-tyrosine + 0.092476 Undecaprenyl diphosphate + 0.14027 UTP + 0.4116 L-valine + 0.0078094 Zinc => 0.092476 Peptidoglycan polymer (n-1 subunits) + 40 ADP + 0.0078094 apoprotein + Produced biomass + 40 H+ + 39.9922 phosphate + 0.6024 Diphosphate in the cytosol. biomass525, no gene assigned.
- ATP + dAMP(2-) <=> ADP + dADP in the cytosol. ATP:AMP Phosphotransferase Ec:2.7.4.11, encoded by 518637.5.peg.810.
- D-Glyceraldehyde + H2O + NAD+ <=> D-glycerate + 2 H+ + NADH in the cytosol. D-Glyceraldehyde:NAD+ Oxidoreductase Ec:1.2.1.3, encoded by 518637.5.peg.2244.
- ATP + D-glycerate => 3-Phospho-D-glycerate + ADP + H+ in the cytosol. ATP:(R)-Glycerate 3-Phosphotransferase Ec:2.7.1.31, encoded by 518637.5.peg.1653.
- 2-Deoxy-D-ribose 1-phosphate <=> 2-deoxy-D-ribose 5-phosphate(2-) in the cytosol. 2-Deoxy-D-Ribose 1-Phosphate 1, 5-Phosphomutase Ec:5.4.2.7, encoded by 518637.5.peg.1767 or 518637.5.peg.303.
- pantetheine + ATP <=> ADP + H+ + Pantetheine 4-phosphate in the cytosol. ATP:Pantothenate 4-Phosphotransferase (EC 2.7.1.33), encoded by 518637.5.1655_9.peg.
- D-4-Phosphopantothenate + CTP + L-cysteine => N-((R)-4-Phosphopantothenoyl)-L-cysteine + CMP + H+ + Diphosphate in the cytosol. (R)-4-Phosphopantothenate:L-Cysteine Ligase Ec:6.3.2.5, encoded by 518637.5.1654.peg.